One subsystem of AGORA2 Vibrio parahaemolyticus 10329, a genome-scale metabolic model of Vibrio parahaemolyticus 10329, version 2.01: 24 reactions and 29 genes.

- L-aspartate + ATP → 4-Phospho-L-aspartate + ADP in the cytosol. aspartate kinase, irreversible, encoded by LG43_RS00480 or LG43_RS12995 or LG43_RS10155 or LG43_RS12610.
- L-Aspartate 4-semialdehyde + NADP+ + phosphate ⇌ 4-Phospho-L-aspartate + H+ + NADPH in the cytosol. aspartate-semialdehyde dehydrogenase (EC 1.2.1.11), encoded by LG43_RS02295 or LG43_RS02560.
- Choline + NAD+ → betaine aldehyde + H+ + NADH in the cytosol. choline dehydrogenase (EC 1.1.1.-, 1.1.1.1), encoded by LG43_RS19305.
- betaine aldehyde + H2O + NAD+ → glycine betaine + 2 H+ + NADH in the cytosol. betaine-aldehyde dehydrogenase (EC 1.2.1.8), encoded by LG43_RS19310.
- betaine aldehyde + H2O + NADP+ → glycine betaine + 2 H+ + NADPH in the cytosol. betaine-aldehyde dehydrogenase (EC 1.2.1.8), encoded by LG43_RS19310.
- L-homoserine + NAD+ ⇌ L-Aspartate 4-semialdehyde + H+ + NADH in the cytosol. homoserine dehydrogenase (NADH) (EC 1.1.1.3), encoded by LG43_RS10155 or LG43_RS12610.
- L-homoserine + NADP+ ⇌ L-Aspartate 4-semialdehyde + H+ + NADPH in the cytosol. homoserine dehydrogenase (NADPH) (EC 1.1.1.3), encoded by LG43_RS12610 or LG43_RS10155.
- ATP + L-homoserine → ADP + H+ + O-phosphonato-L-homoserine(2-) in the cytosol. homoserine kinase (EC 2.7.1.39), encoded by LG43_RS12615.
- H2O + O-phosphonato-L-homoserine(2-) → phosphate + L-threonine in the cytosol. Threonine Synthase (EC 4.2.3.1), encoded by LG43_RS12620.
- L-threonine → Acetaldehyde + Glycine in the cytosol. Threonine aldolase, encoded by LG43_RS17925 or LG43_RS18815.
- Glycine + H+ + Lipoylprotein → S-Aminomethyldihydrolipoylprotein + CO2 in the cytosol. glycine-cleavage complex (EC 1.4.4.2), encoded by LG43_RS17940.
- S-Aminomethyldihydrolipoylprotein + 5,6,7,8-Tetrahydrofolate → Dihydrolipolprotein + 5,10-Methylenetetrahydrofolate + Ammonium in the cytosol. glycine cleavage complex (EC 2.1.2.10), encoded by LG43_RS17945 and LG43_RS17960.
- Dihydrolipolprotein + NAD+ → H+ + Lipoylprotein + NADH in the cytosol. glycine-cleavage complex (EC 1.8.1.4), encoded by (LG43_RS17945 and LG43_RS17940) or unknown genes and LG43_RS17945).
- Acetyl-CoA + Glycine ⇌ L-2-amino-3-oxobutanoic acid + CoA in the cytosol. glycine C-acetyltransferase (EC 2.3.1.29), encoded by LG43_RS21225.
- NAD+ + L-threonine → L-2-amino-3-oxobutanoic acid + H+ + NADH in the cytosol. L-threonine dehydrogenase (EC 1.1.1.103), encoded by LG43_RS21220.
- L-threonine → 2-Oxobutanoate + Ammonium in the cytosol. L-Threonine Deaminase (EC 4.3.1.19), encoded by LG43_RS13730.
- 3-Phospho-D-glycerate + NAD+ ⇌ 3-phosphonatooxypyruvate(3-) + H+ + NADH in the cytosol. 3-Phospho-D-glycerateNAD+ 2-oxidoreductase (EC 1.1.1.95), encoded by LG43_RS00265 or LG43_RS14200.
- 3-phosphonatooxypyruvate(3-) + L-glutamate → 2-Oxoglutarate + O-Phospho-L-serine in the cytosol. Phosphoserine Transaminase (EC 2.6.1.52), encoded by LG43_RS05975.
- H2O + O-Phospho-L-serine → phosphate + L-serine in the cytosol. Phosphoserine Phosphatase (L-Serine) (EC 3.1.3.3), encoded by LG43_RS01135 or LG43_RS15900 or LG43_RS14685.
- L-serine + 5,6,7,8-Tetrahydrofolate → Glycine + H2O + 5,10-Methylenetetrahydrofolate in the cytosol. glycine hydroxymethyltransferase, encoded by LG43_RS17950 or LG43_RS08530.
- Pyruvate + L-serine ⇌ L-alanine + 3-hydroxypyruvate in the cytosol. serine-pyruvate aminotransferase (EC 2.6.1.51), encoded by LG43_RS13005 and LG43_RS13005.
- H+ + 3-hydroxypyruvate + NADH ⇌ D-glycerate + NAD+ in the cytosol. glycerate dehydrogenase (EC 1.1.1.29), encoded by LG43_RS13180.
- H+ + 3-hydroxypyruvate + NADPH ⇌ D-glycerate + NADP+ in the cytosol. Glycerate dehydrogenase (NADP) (EC 1.1.1.79, 1.1.1.81), encoded by LG43_RS13180.
- D-serine → Ammonium + Pyruvate in the cytosol. d_Serine deaminase (EC 4.3.1.18), encoded by LG43_RS05970.

Subsystem: Glycine, serine, alanine, and threonine metabolism